blankName (bioengtaltech/eciYali5-GEM): Phenylalanine metabolism
Organism: Yarrowia lipolytica CLIB122
3 reactions and 3 genes.

- H+_p+1 + keto-phenylpyruvate + 2.31181 prot_Q6C9L5 -> carbon dioxide + phenylacetaldehyde in the cytoplasm. phenylpyruvate decarboxylase, encoded by YALI0D10131g.
- H+_p+1 + keto-phenylpyruvate + 0.751488 prot_Q6CDI5 -> carbon dioxide + phenylacetaldehyde in the cytoplasm. phenylpyruvate decarboxylase, encoded by YALI0C00253g.
- H+_p+1 + keto-phenylpyruvate + 0.568794 prot_Q6CA04 -> carbon dioxide + phenylacetaldehyde in the cytoplasm. phenylpyruvate decarboxylase, encoded by YALI0D06930g.